MetaCyc:Inorganic Nitrogen Assimilation in an organism or community that the file does not name
Subsystem of Model Exported from COBRA Toolbox (emilpaulitz/PCM), a genome-scale metabolic model of an organism or community that the file does not name. It holds 5 reactions and 4 genes.

- Adenosine 5-triphosphate + Glutamate + Ammonia → Adenosine 5-diphosphate + Orthophosphate + Glutamine + H+, proton in the chloroplast. Gln synthetase (EC 6.3.1.2), encoded by ATN13_5G36140.
- alpha-Ketoglutarate, 2-Oxoglutarate + Glutamine + 2 H+, proton + 2 Reduced ferredoxin → 2 Glutamate + 2 Oxidized ferredoxin in the chloroplast. L-glutamate:ferredoxin oxidoreductase (transaminating) (EC 1.4.7.1), encoded by ATN13_2G40270.
- alpha-Ketoglutarate, 2-Oxoglutarate + Glutamine + 2 H+, proton + 2 Reduced ferredoxin → 2 Glutamate + 2 Oxidized ferredoxin in the chloroplast. L-glutamate:ferredoxin oxidoreductase (transaminating) (EC 1.4.7.1), encoded by ATN13_5G13020.
- alpha-Ketoglutarate, 2-Oxoglutarate + Glutamine + 2 H+, proton + 2 Reduced ferredoxin → 2 Glutamate + 2 Oxidized ferredoxin in the chloroplast. L-glutamate:ferredoxin oxidoreductase (transaminating) (EC 1.4.7.1), encoded by ATN13_5G52560.
- NADH + alpha-Ketoglutarate, 2-Oxoglutarate + Glutamine + H+, proton → 2 Glutamate + NAD+ in the chloroplast. L-glutamate:NAD+ oxidoreductase (transaminating) (EC 1.4.1.14), encoded by ATN13_5G52560.